Reactions with no subsystem in Yersinia pseudotuberculosis B 7195
Subsystem of AGORA2 Yersinia pseudotuberculosis B 7195, a genome-scale metabolic model of Yersinia pseudotuberculosis B 7195, version 2.01. It holds 29 reactions and 16 genes.

1. ATP synthase (four protons for one ATP), periplasmatic
   ADP [cytosol] + 4 H+ [periplasm] + phosphate [cytosol] → ATP [cytosol] + H2O [cytosol] + 3 H+ [cytosol]

2. cytochrome oxidase bd (ubiquinol-8: 2 protons), periplasmatic
   2 H+ [cytosol] + 0.5 O2 [cytosol] + Ubiquinol-8 [cytosol] → H2O [cytosol] + 2 H+ [periplasm] + Ubiquinone-8 [cytosol]

3. formate dehydrogenase (quinone-8: 2 protons), periplasmatic
   Formate [cytosol] + 3 H+ [cytosol] + Ubiquinone-8 [cytosol] → CO2 [cytosol] + 2 H+ [periplasm] + Ubiquinol-8 [cytosol]

4. FMNH2-dependent monooxygenase, EC 1.14.14.5
   Reduced FMN + Isethionic acid + O2 → FMN + glycolaldehyde + H2O + H+ + Sulfite  (cytosol)
   Genes: QZ51_RS14335 or WP_012104377.1

5. FMNH2-dependent monooxygenase (methanesulfonate), EC 1.14.14.34, 1.14.14.5, 1.14.14.
   Reduced FMN + methanesulfonate + O2 → formaldehyde + FMN + H2O + H+ + Sulfite  (cytosol)
   Genes: WP_012104377.1 or QZ51_RS14335

6. FMNH2-dependent monooxygenase (ethanesulfonate)
   ethanesulfonate + Reduced FMN + O2 → Acetaldehyde + FMN + H2O + H+ + Sulfite  (cytosol)
   Genes: QZ51_RS14335 or WP_012104377.1

7. FMNH2-dependent monooxygenase (butanesulfonate), EC 1.14.14.5
   butanesulfonate + Reduced FMN + O2 → Butanal + FMN + H2O + H+ + Sulfite  (cytosol)
   Genes: WP_012104377.1 or QZ51_RS14335

8. FMN-dependent monooxygenase (hexanesulfonate)
   Reduced FMN + hexanesulfonate + O2 → FMN + H2O + H+ + hexanal + Sulfite  (cytosol)
   Genes: WP_012104377.1 or QZ51_RS14335

9. FMNH2-dependent monooxygenase (sulfoacetate)
   Reduced FMN + O2 + sulfoacetate → FMN + glyoxylate + H2O + H+ + Sulfite  (cytosol)
   Genes: QZ51_RS14335 or WP_012104377.1

10. Fe2 NAD oxidoreductase
   2 Fe2+ + H+ + NAD+ ⇌ 2 Fe3+ + NADH  (cytosol)
   Genes: QZ51_RS18980

11. bio1
   0.0030965 10-Formyltetrahydrofolate + 0.0030965 2-Demethylmenaquinone 8 + 0.0030965 5-Methyltetrahydrofolate + 0.0030965 acyl carrier protein + 0.025011 Peptidoglycan polymer (n subunits) + 0.0030965 Adenosylcobalamin + 0.42793 L-alanine + 0.0030965 S-Adenosyl-L-methionine + 0.2467 L-arginine + 0.20083 L-asparagine + 0.20083 L-aspartate + 40.1102 ATP + 0.0030965 calcium(2+) + 0.0030965 Chloride + 0.010648 cardiolipin (tetraoctadecanoyl, n-C18:0) + 0.010648 cardiolipin (14-methyl-hexadecanoyl, anteiso-C17) + 0.010648 cardiolipin (15-methyl-hexadecanoyl, iso-C17) + 0.0030965 CoA + 0.0030965 Co2+ + 0.025011 core oligosaccharide lipid A + 0.084104 CTP + 0.0030965 Cu2+ + 0.076147 L-cysteine + 0.016822 dATP + 0.01522 dCTP + 0.01522 dGTP + DNA replication + 0.02504 dTDP-L-rhamnose + 0.016822 dTTP + 0.0030965 FAD + 0.0030965 Fe2+ + 0.0030965 Fe3+ + 0.21909 L-glutamine + 0.21909 L-glutamate + 0.50987 Glycine + 0.0030965 Reduced glutathione + 0.13541 GTP + 35.5403 H2O + 0.079264 L-histidine + 0.2418 L-isoleucine + 0.0030965 potassium + 0.02504 KDO(2)-lipid IV(A) with laurate + 0.37539 L-leucine + 0.28544 L-lysine + 0.1278 L-methionine + 0.0030965 magnesium + 0.0030965 Mn2+ + 0.0030965 Menaquinone 8 + 0.0030965 NAD+ + 0.0030965 NADP+ + 0.010648 phosphatidylethanolamine (dioctadecanoyl, n-C18:0) + 0.010648 Phosphatidylethanolamine (14-methyl-hexadecanoyl, anteiso-C17) + 0.010648 Phosphatidylethanolamine (15-methyl-hexadecanoyl, iso-C17) + 0.010648 Phosphatidylglycerol (dioctadecanoyl, n-C18:0) + 0.010648 Phosphatidylglycerol (14-methyl-hexadecanoyl, anteiso-C17) + 0.010648 Phosphatidylglycerol (15-methyl-hexadecanoyl, iso-C17) + 0.15452 L-phenylalanine + 0.0030965 Protoheme + 0.18435 L-proline + Protein biosynthesis + 0.0030965 Putrescine + 0.0030965 Pyridoxal 5-phosphate + 0.0030965 Ubiquinone-8 + 0.0030965 Riboflavin + RNA transcription + 0.17946 L-serine + 0.0030965 Siroheme + 0.0030965 sulfate + 0.0030965 Spermidine + 0.0030965 5,6,7,8-Tetrahydrofolate + 0.0030965 Thiamine diphosphate + 0.21107 L-threonine + 0.047202 L-tryptophan + 0.12068 L-tyrosine + 0.025011 Undecaprenyl diphosphate + 0.090832 UTP + 0.35223 L-valine + 0.0030965 Zinc → 0.025011 Peptidoglycan polymer (n-1 subunits) + 40 ADP + 0.0030965 apoprotein + Produced biomass + 0.0030965 Cobinamide + 0.0030965 5,6-Dimethylbenzimidazole + 40 H+ + 39.9969 phosphate + 0.4846 Diphosphate  (cytosol)

12. flavin reductase (NAD), EC 1.5.1.36, 1.5.1.41
   H+ + NADH + Riboflavin → NAD+ + Reduced riboflavin  (cytosol)
   Genes: QZ51_RS02925

13. frdo, EC 1.18.1.2
   Reduced ferredoxin + NADP+ → Oxidized ferredoxin + H+ + NADPH  (cytosol)
   Genes: fpr [WP_002208956.1] or QZ51_RS00485 or EL213_RS07445 [WP_011192638.1]

14. hydrogenase (ubiquinone-8: 2 protons), periplasmatic
   Hydrogen [cytosol] + 2 H+ [cytosol] + Ubiquinone-8 [cytosol] → 2 H+ [periplasm] + Ubiquinol-8 [cytosol]

15. NADH dehydrogenase (ubiquinone-8 ), EC 1.6.5.3
   H+ + NADH + Ubiquinone-8 → NAD+ + Ubiquinol-8  (cytosol)
   Genes: EL213_RS07890 [WP_002213097.1] or QZ51_RS19970

16. NADH dehydrogenase (ubiquinone-8 & 3.5 protons), periplasmatic
   4.5 H+ [cytosol] + NADH [cytosol] + Ubiquinone-8 [cytosol] → 3.5 H+ [periplasm] + NAD+ [cytosol] + Ubiquinol-8 [cytosol]

17. Respiratory nitrate reductase, periplasmic (Ubiquinol), periplasmatic
   Nitrate [periplasm] + Ubiquinol-8 [cytosol] → H2O [periplasm] + Nitrite [periplasm] + Ubiquinone-8 [cytosol]

18. sn-glycerol 3-phosphate:quinone oxidoreductase
   Glycerol 3-phosphate + Chinone ⇌ Dihydroxyacetone phosphate + Hydroquinone  (cytosol)
   Genes: glpD [WP_002220236.1]

19. Cytochrome oxidase, proton pump (Menaquinol), periplasmatic
   4 H+ [cytosol] + Menaquinol 8 [cytosol] + 0.5 O2 [cytosol] → H2O [cytosol] + 4 H+ [periplasm] + Menaquinone 8 [cytosol]

20. NADH dehydrogenase (menaquinone-8 & 0 protons), EC 1.6.5.3
   H+ + Menaquinone 8 + NADH → Menaquinol 8 + NAD+  (cytosol)
   Genes: EL213_RS07890 [WP_002213097.1] or QZ51_RS19970

21. cytochrome oxidase bd (menaquinol-8: 2 protons), periplasmatic
   2 H+ [cytosol] + Menaquinol 8 [cytosol] + 0.5 O2 [cytosol] → H2O [cytosol] + 2 H+ [periplasm] + Menaquinone 8 [cytosol]

22. Dimethyl sulfoxide reductase (Menaquinol 8), EC 1.8.5.3
   Dimethyl sulfoxide + Menaquinol 8 → Dimethyl sulfide + H2O + Menaquinone 8  (cytosol)
   Genes: (QZ51_RS02640 or QZ51_RS14925) and (QZ51_RS02635 or QZ51_RS14930) and (QZ51_RS14935 or QZ51_RS02630)

23. Dimethyl sulfoxide reductase (Menaquinol), periplasmatic
   Dimethyl sulfoxide [periplasm] + Menaquinol 8 [cytosol] → Dimethyl sulfide [periplasm] + H2O [periplasm] + Menaquinone 8 [cytosol]

24. Respiratory nitrate reductase, periplasmic (Menaquinol), periplasmatic
   Menaquinol 8 [cytosol] + Nitrate [periplasm] → H2O [periplasm] + Menaquinone 8 [cytosol] + Nitrite [periplasm]

25. Trimethylamine N-oxide reductase (menaquinol 8), EC 1.6.6.9
   H+ + Menaquinol 8 + Trimethylamine N-oxide → H2O + Menaquinone 8 + trimethylamine  (cytosol)
   Genes: (QZ51_RS02640 or QZ51_RS14925) and (QZ51_RS14930 or QZ51_RS02635) and (QZ51_RS02630 or QZ51_RS14935)

26. Dimethyl sulfoxide reductase (Demethylmenaquinol 8), EC 1.8.5.3
   2-Demethylmenaquinol 8 + Dimethyl sulfoxide → 2-Demethylmenaquinone 8 + Dimethyl sulfide + H2O  (cytosol)
   Genes: (QZ51_RS14935 or QZ51_RS02630) and (QZ51_RS02635 or QZ51_RS14930) and (QZ51_RS14925 or QZ51_RS02640)

27. NADH dehydrogenase (demethylmenaquinone-8 & 0 protons), EC 1.6.5.3
   2-Demethylmenaquinone 8 + H+ + NADH → 2-Demethylmenaquinol 8 + NAD+  (cytosol)
   Genes: EL213_RS07890 [WP_002213097.1] or QZ51_RS19970

28. Dimethyl sulfoxide reductase (2-demethylmenaquinone), periplasmatic
   2-Demethylmenaquinol 8 [cytosol] + Dimethyl sulfoxide [periplasm] → 2-Demethylmenaquinone 8 [cytosol] + Dimethyl sulfide [periplasm] + H2O [periplasm]

29. Trimethylamine N-oxide reductase (demethylmenaquinol 8), EC 1.6.6.9
   2-Demethylmenaquinol 8 + H+ + Trimethylamine N-oxide → 2-Demethylmenaquinone 8 + H2O + trimethylamine  (cytosol)
   Genes: (QZ51_RS02635 or QZ51_RS14930) and (QZ51_RS02630 or QZ51_RS14935) and (QZ51_RS14925 or QZ51_RS02640)